A KEGG organism pathway
Organism: Clostridium botulinum F Langeland (Prokaryotes > Bacteria > Clostridia > Clostridium)
Genes are placed on KEGG's reference pathway by orthology. The organism may not use every step.

[Genes]
- secY (CLI_3643): preprotein translocase, SecY subunit [K03076]
- secE (CLI_3677): preprotein translocase, SecE subunit [K03073]
- secG (CLI_0296): preprotein translocase, SecG subunit [K03075]
- secD (CLI_3122): protein-export membrane protein SecD [K03072]
- secF (CLI_3121): protein-export membrane protein SecF [K03074]
- yajC (CLI_3126): preprotein translocase, YajC subunit [K03210]
- oxaA (CLI_3890): membrane protein OxaA [K03217]
- secA (CLI_0236): preprotein translocase, SecA subunit [K03070; EC 7.4.2.8]
- ffh (CLI_2505): signal recognition particle protein [K03106; EC 3.6.5.4]
- srpB (CLI_3894): bacterial signal recognition particle RNA [K01983]
- ftsY (CLI_2507): signal recognition particle-docking protein FtsY [K03110]
- arsA (CLI_0835): arsenical pump-driving ATPase ArsA [K01551; EC 7.3.2.7, 7.3.-.-]
- lepB-1 (CLI_0654): signal peptidase I [K03100; EC 3.4.21.89]
- lepB-2 (CLI_2499): signal peptidase I [K03100; EC 3.4.21.89]
- lspA (CLI_1559): signal peptidase II [K03101; EC 3.4.23.36]

This pathway is Protein export - Clostridium botulinum F Langeland.
KEGG pathway cbf03060
Class: Genetic Information Processing > Folding, sorting and degradation
